BR_LR (itsamit/BovineGut): Primary bile acid biosynthesis
Organism: an organism or community that the file does not name
6 reactions and 3 genes.
The model file names no subsystems; reactions are grouped by the subsystem or pathway that their identifiers have in BiGG, VMH, KEGG or MetaCyc, so a group may be only a fragment of its pathway.

reaction | equation | compartment | EC | gene rule | PMID
rxn02796_c0lr: chenodeoxycholoyltaurine amidohydrolase | Taurochenodeoxycholate + H2O <=> Taurine + Chenodiol | c0lr | 3.5.1.24, 3.5.1.74 | fig|6666666.1104740.peg.1193 or fig|6666666.1104740.peg.1235 | -
rxn02015_c0lr: Taurocholate amidohydrolase | Taurocholate + H2O <=> Taurine + Cholate | c0lr | 3.5.1.24 | fig|6666666.1104740.peg.1235 or fig|6666666.1104740.peg.1193 | -
rxn04068_c0lr: Glycocholate amidohydrolase | Glycocholate + H2O <=> Cholate + Glycine | c0lr | 3.5.1.24 | fig|6666666.1104740.peg.1193 or fig|6666666.1104740.peg.1235 | -
rxn02795_c0lr: Glycochenodeoxycholate amidohydrolase | Glycochenodeoxycholate + H2O <=> Glycine + Chenodiol | c0lr | 3.5.1.24 | fig|6666666.1104740.peg.1193 or fig|6666666.1104740.peg.1235 | -
rxn02639_c0lr: 3alpha 7alpha 12alpha trihydroxy 5beta cholanoyl CoA propanoyl CoA C acyltransferase | Choloyl-CoA + Propionyl-CoA <=> 3alpha,7alpha,12alpha-Trihydroxy-5beta-24-oxocholestanoyl-CoA + CoA | c0lr | 2.3.1.176 | fig|6666666.1104740.peg.67 | -
rxn14138_c0lr: Propanoyl-CoA:acetyl-CoA C-acyltransferase | Chenodeoxycholoyl-CoA + Propionyl-CoA <=> 3alpha,7alpha-Dihydroxy-5beta-24-oxocholestanoyl-CoA + CoA | c0lr | 2.3.1.176 | fig|6666666.1104740.peg.67 | -